Tryptophan Metabolism (PW684907)

Organism: Fusobacterium nucleatum subsp. vincentii 4_1_13
Category: Metabolic
Propagated by homology from PW000815

Summary:
The biosynthesis of L-tryptophan begins with L-glutamine interacting with a chorismate through a anthranilate synthase which results in a L-glutamic acid, a pyruvic acid, a hydrogen ion and a 2-aminobenzoic acid. The aminobenzoic acid interacts with a phosphoribosyl pyrophosphate through an anthranilate synthase component II resulting in a pyrophosphate and a N-(5-phosphoribosyl)-anthranilate. The latter compound is then metabolized by an indole-3-glycerol phosphate synthase / phosphoribosylanthranilate isomerase resulting in a 1-(o-carboxyphenylamino)-1-deoxyribulose 5'-phosphate. This compound then interacts with a hydrogen ion through a indole-3-glycerol phosphate synthase / phosphoribosylanthranilate isomerase resulting in the release of carbon dioxide, a water molecule and a (1S,2R)-1-C-(indol-3-yl)glycerol 3-phosphate. The latter compound then interacts with a D-glyceraldehyde 3-phosphate and an Indole. The indole interacts with an L-serine through a tryptophan synthase, β subunit dimer resulting in a water molecule and an L-tryptophan. The metabolism of L-tryptophan starts with L-tryptophan being dehydrogenated by a tryptophanase / L-cysteine desulfhydrase resulting in the release of a hydrogen ion, an Indole and a 2-aminoacrylic acid. The latter compound is isomerized into a 2-iminopropanoate. This compound then interacts with a water molecule and a hydrogen ion spontaneously resulting in the release of an Ammonium and a pyruvic acid. The pyruvic acid then interacts with a coenzyme A through a NAD driven pyruvate dehydrogenase complex resulting in the release of a NADH, a carbon dioxide and an Acetyl-CoA